AGORA2 Escherichia coli O157 H7 str EC4045: Exchange/demand reaction
Organism: Escherichia coli O157 H7 str EC4045
571 reactions and 105 genes.

reaction | equation | compartment | EC | gene rule | PMID
Demand for ATP, Cytosolic | ATP + H2O -> ADP + H+ + phosphate | cytosol | - | - | -
DNA replication | -> DNA replication | cytosol | - | unknown genes and ECH7EC4045_RS15300 and ECH7EC4045_RS19965 and ECH7EC4045_RS24065 and ECH7EC4045_RS19745 and ECH7EC4045_RS12195 and ECH7EC4045_RS16465 and unknown genes and ECH7EC4045_RS19895 and ECH7EC4045_RS22845 and ECH7EC4045_RS16460 and ECH7EC4045_RS05115 and (ECH7EC4045_RS29385 or ECH7EC4045_RS14570 or ECH7EC4045_RS00345) and unknown genes and ECH7EC4045_RS09925 and unknown gene and ECH7EC4045_RS06815 and ECH7EC4045_RS15920 and ECH7EC4045_RS16475 and ECH7EC4045_RS10660 | -
Protein biosynthesis | -> Protein biosynthesis | cytosol | - | ECH7EC4045_RS03190 and ECH7EC4045_RS21535 and ECH7EC4045_RS18685 and ECH7EC4045_RS03185 and unknown gene and ECH7EC4045_RS10375 and ECH7EC4045_RS02370 and ECH7EC4045_RS0227840 and (ECH7EC4045_RS11545 or ECH7EC4045_RS15295 or ECH7EC4045_RS07405) and ECH7EC4045_RS18595 and (ECH7EC4045_RS14225 or ECH7EC4045_RS20565) and ECH7EC4045_RS02420 and ECH7EC4045_RS18610 and ECH7EC4045_RS19180 and ECH7EC4045_RS18365 and ECH7EC4045_RS24910 and unknown gene and ECH7EC4045_RS03205 and ECH7EC4045_RS08330 and ECH7EC4045_RS18620 and ECH7EC4045_RS15035 and ECH7EC4045_RS18635 and ECH7EC4045_RS13875 and ECH7EC4045_RS18525 and ECH7EC4045_RS18675 and ECH7EC4045_RS03200 and ECH7EC4045_RS12175 and ECH7EC4045_RS18600 and ECH7EC4045_RS13870 and ECH7EC4045_RS18725 and ECH7EC4045_RS18985 and ECH7EC4045_RS18645 and ECH7EC4045_RS16985 and unknown gene and ECH7EC4045_RS18615 and ECH7EC4045_RS12955 and ECH7EC4045_RS18655 and ECH7EC4045_RS17325 and ECH7EC4045_RS18565 and ECH7EC4045_RS15040 and ECH7EC4045_RS17320 and ECH7EC4045_RS13865 and ECH7EC4045_RS13615 and ECH7EC4045_RS18585 and ECH7EC4045_RS12965 and ECH7EC4045_RS18625 and ECH7EC4045_RS19175 and unknown gene and ECH7EC4045_RS09915 and ECH7EC4045_RS18590 and ECH7EC4045_RS22380 and ECH7EC4045_RS18560 and ECH7EC4045_RS12270 and ECH7EC4045_RS08505 and ECH7EC4045_RS18630 and ECH7EC4045_RS18640 and (ECH7EC4045_RS18670 or ECH7EC4045_RS11550) and ECH7EC4045_RS18660 and ECH7EC4045_RS21920 and ECH7EC4045_RS18575 and ECH7EC4045_RS18580 and ECH7EC4045_RS03580 and ECH7EC4045_RS18570 and ECH7EC4045_RS22890 and ECH7EC4045_RS18605 and ECH7EC4045_RS18695 and ECH7EC4045_RS16980 and ECH7EC4045_RS16455 and ECH7EC4045_RS18680 and ECH7EC4045_RS18990 and ECH7EC4045_RS15045 and ECH7EC4045_RS03195 and ECH7EC4045_RS18650 and ECH7EC4045_RS18530 and ECH7EC4045_RS21905 and ECH7EC4045_RS19280 and ECH7EC4045_RS19750 | -
RNA transcription | -> RNA transcription | cytosol | - | ECH7EC4045_RS22105 and ECH7EC4045_RS18690 and ECH7EC4045_RS19740 and ECH7EC4045_RS19795 and ECH7EC4045_RS15025 and ECH7EC4045_RS15030 and unknown gene and ECH7EC4045_RS23600 and unknown gene and ECH7EC4045_RS16450 and ECH7EC4045_RS21915 and ECH7EC4045_RS19260 and unknown gene | -
Boundary reactions, cytosol, leaves the system: 4-Hydroxy-benzyl alcohol; 5-deoxyribose; 5-Methylthio-D-ribose; S-Adenosyl-4-methylthio-2-oxobutanoate; glycolaldehyde; Hydroquinone; Sodium; Biotin; 5-Deoxyadenosine; glycine betaine; KDO(2)-lipid IV(A) with laurate; [ThiS protein].
Boundary reactions, cytosol, both ways: 4,5-dihydroxy-2,3-pentanedione; Produced biomass; Peptidoglycan polymer (n-1 subunits); 5,6-Dimethylbenzimidazole; Sulfur; Thiocarboxy-[ThiS protein].
Boundary reactions, extracellular space, both ways: 1,5-Diaminopentane; 1-hydroxy S-ibuprofen; 1-hydroxy S-ibuprofen-glucuronide; 1-OH-midazolam-glucuronide; 1-OH-midazolam; 2-Dehydro-3-deoxy-D-gluconate; 2-Demethylmenaquinone 8; 2-hydroxy-atorvastatin-acid / ortho-hydroxy-atorvastatin acid; 2-hydroxy-atorvastatin-acyl-glucuronide; 2-hydroxy-atorvastatin-lactone / ortho-hydroxy-atorvastatin lactone; 2-hydroxy-atorvastatin-lactone-glucuronide; 2-hydroxy-S-ibuprofen; 2-hydroxy S-ibuprofen-glucuronide; 2-Oxobutanoate; 2-Hydroxycarbamazepine; 2-Hydroxy Carbamazepine Glucuronide; 2-Hydroxymetronidazole; 2-Hydroxymetronidazole Glucuronide; L-dopa; 3-hydroxy S-ibuprofen; 3-hydroxy S-ibuprofen-glucuronide; 3-methoxy-acetaminophen; 3-Hydroxycarbamazepine; 3-Hydroxy Carbamazepine Glucuronide; 3-Hydroxydesloratadine; 3-Hydroxydesloratadine Glucuronide; 3-Hydroxy N-Desethylamiodarone (3-Hydroxy_MDEA) (M8); 3-Hydroxy N-Desethylamiodarone Glucuronide (3-Hydroxy_MDEA_Glc) (M15); 3-Hydroxymorphinan; 3-Hydroxymorphinan O-Glucuronide; 4-Aminobutanoate; 4-Aminobenzoate; 4-Dehydroxytempol; 4-Dehydroxytempol 1-O-Glucuronide; 4-OH-midazolam-glucuronide; 4-Hydroxydiclofenac; 4-Hydroxydiclofenac Glucuronide; 4-Hydroxybenzyl Ketoprofen; 4-Hydroxybenzyl Ketoprofen Glucuronide; 4-Hydroxy Levamisole (M1); 4-Hydroxy Levamisole Glucuronide; 4-Hydroxymethamphetamine; 4-Hydroxymethamphetamine Glucuronide; 4-Hydroxypropanolol; 4-Hydroxypropranolol Glucuronide; 4-Hydroxytriazolam; 4-Hydroxy Triazolam Glucuronide; 4-Hydroxyvoriconazole; 4-Hydroxyvoriconazole Glucuronide; 4-OH-midazolam; 5-Aminosalicylic Acid (Mesalamine); 5-Fluorouracil; 5-Methyltetrahydrofolate; 5-Hydroxy-Sulfapyridine; 5-Hydroxy-Sulfapyridine-O-Glucuronide; 5-hydroxy-fluvastatin; 5-hydroxy-fluvastatin-glucuronide; 6-beta-OH-gliclazide; 6-beta-OH-gliclazide-glucuronide; 6-hydroxy-fluvastatin; 6-hydroxy-fluvastatin-glucuronide; 7-Aminoclonazepam; 7-beta-OH-gliclazide; 7-beta-OH-gliclazide-glucuronide; 7-Dehydrochenodeoxycholate; 3alpha,12alpha-Dihydroxy-7-oxo-5beta-cholanate; 7-hydroxy-Efavirenz; 7-hydroxy-Efavirenz Glucuronide; 8,14-Dihydroxyefavirenz; 8,14-Dihydroxyefavirenz Glucuronide; 8-hydroxy-Efavirenz; 8-hydroxy-Efavirenz Glucuronide; chenodeoxycholate; L-cysteate(1-); N-Hydroxylated Phenacetin; N-Hydroxylated Phenacetin Glucuronide; R-6-Hydroxywarfarin; R-6-Hydroxywarfarin Glucuronate; R-7-Hydroxywarfarin; R-7-Hydroxy Warfarin Glucuronate; R-8-Hydroxywarfarin; R-8-Hydroxywarfarin Glucuronate; S-4-Hydroxywarfarin; S-4-Hydroxywarfarin Glucuronate; S-6-Hydroxywarfarin; S-6-Hydroxywarfarin Glucuronate; Acetate; N-Acetyl-5-Aminosalicylic Acid; Acetyl 4-Aminobenzoylglycine; Acetyl 4-Aminobenzoylglycine Glucuronide; Acetaldehyde; N-acetyl-D-glucosamine; N-Acetylisoniazid; acetaminophen/ paracetamol; Acetaminophen Glucuronide; Acetaminophen glucuronide; N-acetylneuraminate; Adenosine; Adenosylcobalamin; 2-Oxoglutarate; D-alanine; L-alanine; L-alanyl-L-aspartate; L-alanyl-L-glutamine; L-alanyl-L-glutamate; L-alanylglycine; L-alanyl-L-histidine; L-alanyl-L-leucine; L-alanyl-L-threonine; Allantoin; 4-Hydroxyalprazolam; 4-Hydroxyalprazolam Glucuronide; Alpha-Hydroxyalprazolam; Alpha-Hydroxyalprazolam Glucuronide; Desmethylalfentanil (AM14); Desmethylalfentanil Glucuronide (AM14 Glucuronide); AM1c (cyclosporine); AM1c-glucuronide (cyclosporine); N-(4-Hydroxyphenyl)Propanamide (AM5); N-(4-Hydroxyphenyl)Propanamide Glucuronide (AM5 Glucuronide); Desmethylnoralfentanil (AM6); Desmethylnoralfentanil Glucuronide (AM6 Glucuronide); Amiodarone; Carboxylamiodarone (M12); Carboxylamiodarone Glucuronide (M19); Amiodarone Glucuronide (M16); 4-Aminobenzoylglycine; 4-Aminobenzoylglycine Glucuronide; Oxidation Product Of M3 M6; Amantadine M6 Glucuronide; 7-Amino Nitrozepam; L-arabinose; Arbutin; L-arginine; L-asparagine; arsenite; arsenate; L-aspartate; atorvastatin-acid; atorvastatin-acyl-glucuronide / G2; atorvastatin-ether-glucuronide -G1; atorvastatin-lactone; atorvastatin-lactone-ether-glucuronide / G3; (Bis-(P-Hydroxyphenyl)-Pyridyl-2-Methane; Bis-(P-Hydroxy-Phenyl)-Pyridyl-2-Methane Glucuronide; BILR 355; BILR M10; BILR M12; BILR M14; BILR M15.
Boundary reactions, extracellular space, both ways: BILR M16; BILR M7; Bosentan; Bosentan Glucuronide; Biotin; butanesulfonate; benzoate; Benzoic Acid Glucuronide; Benzamide; calcium(2+); S-carboxy ibuprofen; S-carboxy ibuprofen glucuronide; Cob(I)alamin; Cob(II)alamin; Carbamazepine; Carbamazepine Glucuronide; Cadmium; CD6168; CD6168 Glucuronide; L-cysteinylglycine; Chloramphenicol; Chloramphenicol 3-Glucuronide; Choline; Cholate; Citrate; Chloride; Celecoxib; Carboxycelecoxib; Carboxycelecoxib Glucuronide; Celecoxib Glucuronide; Clopidogrel Carboxylic Acid; Clopidogrel Acyl-Beta-D-Glucuronide; Carbon dioxide; Co2+; L-Carnitine; cerivastatin-M1; cerivastatin-M23; cytosine; crotonobetaine; Cu2+; cerivastatin-M1-glucuronide; cerivastatin-M23-glucuronide; Cyanate; Cytidine; Clonazepam; Deaminated Amiodarone (M5); Deaminated Amiodarone Glucuronide (M14); 2-deoxyadenosine; Diclofenac; Diclofenac Acyl Glucuronide; Deoxycytidine; Di-N-Desethylamiodarone (DDEA); Di-N-Desethylamiodarone Glucuronide Conjugate (DDEA_Glc); Desmethylastemizole; Desmethylastemozole Glucuronide; Gemcitabine; 2,2-Difluorodeoxyuridine; Deoxyguanosine; 2,3-dihydroxicinnamic acid; 3-(2,3-Dihydroxyphenyl)propanoate; Digoxin; Digoxin 16-Glucuronide; Deoxyinosine; Deleobuvir; Deleobuvir Glucuronide; Dimethylamine; Dimethyl sulfide; Dimethyl sulfoxide; 5-O-Desmethyl Donepezil; 6-O-Desmethyldonepezil; Donepezil Metabolite M11; Donepezil Metabolite M12; Donepezil Metabolite M13; Donepezil Metabolite M14; Donepezil Metabolite M9; Etravarine Dihydroxylated (M4, M5, M6); Etravarine Dihydroxylated Glucuronide; Dihydroxyvoriconazole; Dihydroxyvoriconazole Glucuronide; Dopamine; 2-deoxy-D-ribose; Deoxyuridine; Dextrorphan; Dextrorphan O-Glucuronide; Efavirenz; Efavirenz Glucuronide; Eltrombopag; Eltrombopag Glucuronide (M2); Eltrombopag M3 (Glucuronide Conjugate); Eltrombopag M4 (Glucuronide Conjugate); Estradiol c; 17beta-estradiol 3-glucosiduronic acid; Estriol c; 16-Glucuronide-estriol; Estrone cytosol; estrone 3-glucosiduronic acid; Ethanolamine; ethanesulfonate; Ethanol; Ezetimibe; Ezetimibe Glucuronide; formaldehyde; 5-Fluorocytosine; Fe2+; Fe3+; Ferrichrome; Folate; Formate; D-Fructose; D-Fructuronate; L-Fucose 1-phosphate; Fumarate; fluvastatin; fluvstatin-glucuronide; des-isopropyl-dihydro-fluvastatin-tetranor; des-isopropyl-dihydro-fluvastatin-tetranor-glucuronide; D-Glucose 6-phosphate; D-Galactose; D-Galactarate; D-Galactonate; galactitol; D-Galacturonate; D-Glucosamine; gamma-butyrobetaine; glucuronide-conjugate of 3-methoxy-acetaminophen; D-glucose; D-gluconate; D-glucarate(2-); D-glucuronate; L-glutamine; Galantamine; Galantamine Glucuronide; L-glutamate; Glycine; Glycyl-L-asparagine; Glycyl-L-aspartate; glycine betaine; Glycerol; Glycerol 3-phosphate; Gly-Cys; Glycyl-L-glutamine; Glycyl-L-glutamate; Glycylleucine; Glycyl-L-methionine; Glycylphenylalanine; Glycylproline; Glycyl-L-tyrosine; Gemfibrozil; Gemfibrozil 1-O-Beta-Glucuronide; Gemfibrozil M1 (4-Ring Hydroxylated Metabolite).
Boundary reactions, extracellular space, both ways: Gemfibrozil M2 (Benzyl Alcohol Metabolite); Gemfibrozil M3 (Benzoic Acid Metabolite); M3 Glucuronide; M2 Glucuronide; M1 Glucuronide; Guanosine; glucuronide-thiomethyl-acetaminophen conjugate; proton; Hydrogen; Water; Hexadecanoate (n-C16:0); hexanesulfonate; Hg2+; L-histidine; Hesperetin; Hesperetin 3,7-Diglucuronide; Hesperetin 3-O-Glucuronide (Aglycone Of Hesperidin); Hesperetin 3-O-Sulfate; Hesperetin 3-O-Glucuronide 7-Sulfate; Hesperetin 7-O-Glucuronide (Aglycone Of Hesperidin); Hesperetin 7-O-Sulfate; Hesperetin 7-O-Glucuronide 3-Sulfate; Hypoxanthine; ibuprofen-S; ibuprofen acyl glucuronide; L-Idonate; L-isoleucine; Indomethacin; Indomethacin Glucuronide; indole-3-acetate; Indole; Inosine; Indinavir; Indanyl Glucuronide M1; Isethionic acid; Isoniazid; Isosorbide 5-Mononitrate; Isosorbide 5-Mononitrate 2-Beta-D-Glucuronide; potassium; Ketoprofen (2-(3-Benzoylphenyl)Propionic Acid); Ketoprofen Glucuronide; D-lactate; L-lactate; Lactulose; Lactose; L-leucine; Losartan-E3174/ losartan-M6; Losartan; Losartan-N1-glucuronide; Losartan-M4 (glucuronide derivative); Losartan-N2-glucuronide / Losartan-M7; L-lysine; L-malate; Maltose; Maltohexaose; maltotriose; D-Mannose; D-Mannose 6-phosphate; mannotriose (beta-1,4); Midazolam; Midazolam Glucuronide; Midazolam-Glucuronide; Melibiose; methanol; D-Methionine; L-methionine; L-methionyl-L-alanine; L-methionine-R-sulfoxide; L-Methionine Sulfoxide; magnesium; Misonidazole; Misonidazole Glucuronide; Mn2+; D-Mannitol; 3-(n-Morpholino)Propanesulfonic Acid; Menaquinone 7; Menaquinone 8; Morphine; Morphine 3-Glucuronide; Morphine 6-Glucuronide; methanesulfonate; Metronidazole; Metronidazole Beta-D-Glucuronide; Sodium; Nicotinate; Nicotinamide; Nitrosochloramphenicol; Ammonium; NMN; Nitrite; Nitrate; Nisoldipine (M5); Nisoldipine (M5) Glucuronide; Norverapamil; Norverapamil Glucuronide; Nitrazepam, Benzalin, Neozepam; O2; octadecanoate (n-C18:0); O-Desmethylepigalantamine; O-Desmethylepigalantamine Glucuronide; O-Desmethylgalantamine; O-Desmethylgalantamine Glucuronide; Etravarine Monohydroxylated (M1, M2, M3); Etravarine Monohydroxylated Glucuronide (M7); P-Hydroxyphenobarbital; Phenobarbital O-Glucuronide; Ornithine; phenylacetate; Lead; p-Cresol; L-phenylalanine; Protoheme; p-hydroxyphenylpropionic acid; 3-(3-Hydroxyphenyl)Propionate Glucuronide; Phenacetin Glucuronide; hydrogenphosphate; Pimelate; (R)-Pantothenate; Propionate; Diphosphate; Phenylpropanoate; L-proline; Probenecid; Probenecid Acyl Beta-D-Glucuronide; Prontosil; Prontosil Glucuronide; Propranolol; Propranolol Glucuronide; Paroxetine Mi; Paroxetine Mii; Paroxetine Mii Glucuronide; Paroxetine Mi Glucuronide; Putrescine; pitavastatin; pitavastatin-glucuronide; pravastatin; pravastatin glucuronide; Pyridoxamine; Pyridoxal; Pyridoxine; Ubiquinone-8; R406; Lactam N-Glucuronide Of R406; R529; Glucuronide R529; R788 (Fostamatinib); Regorafenib; regorafenib-N-ß-glucuronide; Repaglinide; Repaglinide Acyl-Beta-D-Glucuronide.
Boundary reactions, extracellular space, both ways: D-ribose; Riboflavin; SKF 104557 (N-Despropyl Ropinirole); SKF 104557 Carbamyl Glucuronide; SKF 96990; SKF 96990 Glucuronide; Hydroxy Ropinirole; SKF 89124 Glucuronide; rosuvastatin; rosuvastatin-glucuronide; Salicin; Sb-611855 (Intermediate Of M3); Sb_Y (Intermediate Of M4); D-glucitol; SCH 488128; SCH 57871; SCH 57871 Glucuronide; selenate; selenite; D-serine; L-serine; Nw 1689 (N-Dealkylated Safinamide); Nw 1689 Acyl Glucuronide; Sulfathiazole; Sulfathiazole Glucuronide; Siroheme; simvastatin-acyl-glucuronide; 2-Sulfamoylacetylphenol; 2-Sulfamoylacetylphenol Glucuronide; simvastatin dihydroxy acid form; SN-38; SN38 glucuronide; sulfate; Spermidine; Sulfinpyrazone; Sulfinpyrazone Glucuronide; Sulfinpyrazone Sulfone; Sulfinpyrazone Sulfone Glucuronide; Sitagliptin; Sitagliptin M3 (Ether Glucuronide Conjugate Of A Hydroxylated Derivative); Sitagliptin M4 (N-Carbomyl Glucuronide Conjugate); Succinate; Sucrose; sulfoacetate; D-Tagaturonate; N-(2-Methyl-3-Chlorophenyl)-Anthranilic Acid; Taurine; Troglitazone; Troglitazone Glucuronide; 5,6,7,8-Tetrahydrofolate; Thiamin; L-threonine; thiomethyl-sulphoxide-conjugate-acetaminophen; Thymidine; Tolfenamic Acid; Tolfenamic Acid 1A; Tolfenamic Acid 1B; Tolfenamic Acid 1X; Tolfenamic Acid 2; Tolfenamic Acid 2A; Tolfenamic Acid 3; Tolfenamic Acid 4; N-(2-Hydroxymethyl-3-Chlorophenyl)-Anthranilic Acid; N-(2-Hydroxymethyl-3-Chloro-4-Hydroxyphenyl)-Anthranilic Acid; N-(2-Formyl-3-Chlorophenyl) Anthranilic Acid; N-(2-Methyl-3- Chloro-4-Hydroxyphenyl)-Anthranilic Acid; Tolfenamic Acid M4A; N-(2-Methyl-3-Chloro-5-Hydroxyphenyl)-Anthranilic Acid; Tolfenamic Acid M5A; Tolfenamic Acid M5B; N-(2-Carboxy-3-Chlorophenyl)-Anthranilic Acid; N-(2-Methyl-3-Chloro-4-Metoxyphenyl)-Anthranilic Acid; Telmisartan; Telmisartan Glucuronide; trimethylamine; thiomethyl-conjugate-acetaminophen; Trimethylamine N-oxide; Tolcapone; Tolcapone N-Acetyl Amino Metabolite; Tolcapone N-Acetyl Amino Glucuronide; Tolcapone Amine Derivative; Tolcapone Amine Glucuronide; Tolcapone 3-Beta-D-Glucuronide; Tempol 1-O-Glucuronide And 4-O-Glucoside; Tempol 4-O-Glucoside; Tempol 4-O-Glucuronide; Tempol Hydroxylamine; Trehalose; L-tryptophan; thiomethyl-sulphoxide-acetaminophen-glucuronide; thiosulfate(2-); tetradecanoate (n-C14:0); L-tyrosine; uracil; Uridine; L-valine; Xanthine; aldehydo-D-xylose; Zinc.

Genes: ECH7EC4045_RS15300, ECH7EC4045_RS19965, ECH7EC4045_RS24065, ECH7EC4045_RS19745, ECH7EC4045_RS12195, ECH7EC4045_RS16465, ECH7EC4045_RS19895, ECH7EC4045_RS22845, ECH7EC4045_RS16460, ECH7EC4045_RS05115, ECH7EC4045_RS29385, ECH7EC4045_RS14570, ECH7EC4045_RS00345, ECH7EC4045_RS09925, ECH7EC4045_RS06815, ECH7EC4045_RS15920, ECH7EC4045_RS16475, ECH7EC4045_RS10660, ECH7EC4045_RS03190, ECH7EC4045_RS21535, ECH7EC4045_RS18685, ECH7EC4045_RS03185, ECH7EC4045_RS10375, ECH7EC4045_RS02370, ECH7EC4045_RS0227840, ECH7EC4045_RS11545, ECH7EC4045_RS15295, ECH7EC4045_RS07405, ECH7EC4045_RS18595, ECH7EC4045_RS14225, ECH7EC4045_RS20565, ECH7EC4045_RS02420, ECH7EC4045_RS18610, ECH7EC4045_RS19180, ECH7EC4045_RS18365, ECH7EC4045_RS24910, ECH7EC4045_RS03205, ECH7EC4045_RS08330, ECH7EC4045_RS18620, ECH7EC4045_RS15035, ECH7EC4045_RS18635, ECH7EC4045_RS13875, ECH7EC4045_RS18525, ECH7EC4045_RS18675, ECH7EC4045_RS03200, ECH7EC4045_RS12175, ECH7EC4045_RS18600, ECH7EC4045_RS13870, ECH7EC4045_RS18725, ECH7EC4045_RS18985, ECH7EC4045_RS18645, ECH7EC4045_RS16985, ECH7EC4045_RS18615, ECH7EC4045_RS12955, ECH7EC4045_RS18655, ECH7EC4045_RS17325, ECH7EC4045_RS18565, ECH7EC4045_RS15040, ECH7EC4045_RS17320, ECH7EC4045_RS13865, ECH7EC4045_RS13615, ECH7EC4045_RS18585, ECH7EC4045_RS12965, ECH7EC4045_RS18625, ECH7EC4045_RS19175, ECH7EC4045_RS09915, ECH7EC4045_RS18590, ECH7EC4045_RS22380, ECH7EC4045_RS18560, ECH7EC4045_RS12270, ECH7EC4045_RS08505, ECH7EC4045_RS18630, ECH7EC4045_RS18640, ECH7EC4045_RS18670, ECH7EC4045_RS11550, ECH7EC4045_RS18660, ECH7EC4045_RS21920, ECH7EC4045_RS18575, ECH7EC4045_RS18580, ECH7EC4045_RS03580, ECH7EC4045_RS18570, ECH7EC4045_RS22890, ECH7EC4045_RS18605, ECH7EC4045_RS18695, ECH7EC4045_RS16980, ECH7EC4045_RS16455, ECH7EC4045_RS18680, ECH7EC4045_RS18990, ECH7EC4045_RS15045, ECH7EC4045_RS03195, ECH7EC4045_RS18650, ECH7EC4045_RS18530, ECH7EC4045_RS21905, ECH7EC4045_RS19280, ECH7EC4045_RS19750, ECH7EC4045_RS22105, ECH7EC4045_RS18690, ECH7EC4045_RS19740, ECH7EC4045_RS19795, ECH7EC4045_RS15025, ECH7EC4045_RS15030, ECH7EC4045_RS23600, ECH7EC4045_RS16450, ECH7EC4045_RS21915, ECH7EC4045_RS19260